One subsystem of Path2Models BMID000000140788, a genome-scale metabolic model of Kytococcus sedentarius (strain ATCC 14392 / DSM 20547 / CCM 314 / 541): 2 reactions and 1 gene.
The model assigns no subsystems; reactions are grouped by the KEGG pathway of their KEGG reaction, so a group may be only a fragment of its pathway. Arrows are two-way because the pipeline did not curate directions.

1. farnesyl-diphosphate:farnesyl-diphosphate farnesyltransferase, EC 2.5.1.-, 2.5.1.103, 2.5.1.21, 2.5.1.96
   2 Farnesyl diphosphate <=> diphosphate(3-) + presqualene diphosphate  (intracellular)
   Genes: MetaCyc_GI4L_1379_MONOMER

2. presqualene-diphosphate diphosphate-lyase (reducing, squalene-forming), EC 1.3.1.-, 1.3.1.96, 2.5.1.21
   H(+) + presqualene diphosphate + NADPH <=> diphosphate(3-) + squalene + NADP(+)  (intracellular)
   Genes: MetaCyc_GI4L_1379_MONOMER

Subsystem: Sesquiterpenoid and triterpenoid biosynthesis